Lactobacillus plantarum strain NCU116 (Tjmoutinho/Lactobacillus): Aminobenzoate degradation
Organism: Lactiplantibacillus plantarum
3 reactions and 2 genes.
The model file names no subsystems; reactions are grouped by the subsystem or pathway that their identifiers have in BiGG, VMH, KEGG or MetaCyc, so a group may be only a fragment of its pathway.

1. Acylamide aminohydrolase, EC 3.5.1.4
   H2O + Benzamide -> NH3 + Benzoate  (cytosol)
   Genes: 1590_._269_._peg_._748

2. rxn03721, EC 3.1.8.1
   H2O + DNTP <-> H+ + PNP + DETP  (cytosol)
   Genes: 1590_._269_._peg_._571

3. rxn03837, EC 3.1.8.1
   H2O + Paraoxon <-> H+ + PNP + Diethylphosphoric acid  (cytosol)
   Genes: 1590_._269_._peg_._571

Genes: 1590_._269_._peg_._748, 1590_._269_._peg_._571